M_xanthus_model_V4 (BondonMickael/M_xanthus-E_coli-Predation): Glycolysis / Gluconeogenesis
Organism: an organism or community that the file does not name
21 reactions and 40 genes.
The model file names no subsystems; reactions are grouped by the subsystem or pathway that their identifiers have in BiGG, VMH, KEGG or MetaCyc, so a group may be only a fragment of its pathway.

reaction | equation | compartment | EC | gene rule | PMID
rxn02342_c: 2-(alpha-Hydroxyethyl)thiamine diphosphate:lipoamide | 2-Hydroxyethyl-ThPP + Lipoamide <-> S-Acetyldihydrolipoamide + TPP | cytosol | 1.2.4.1 | MXAN_2666 and MXAN_2667 | -
rxn01871_c: acetyl-CoA:enzyme N6-(dihydrolipoyl)lysine S-acetyltransferase | S-Acetyldihydrolipoamide + CoA -> Acetyl-CoA + Dihydrolipoamide | cytosol | 2.3.1.12 | MXAN_1924 and MXAN_2668 | -
rxn00172_c: Acetate:CoA ligase (ADP-forming) | Acetyl-CoA + ADP + Phosphate -> Acetate + ATP + CoA | cytosol | 6.2.1.13 | MXAN_4576 | -
rxn00175_c: Acetate:CoA ligase (AMP-forming) | Acetate + ATP + CoA -> Acetyl-CoA + AMP + PPi | cytosol | 6.2.1.1 | MXAN_5856 and MXAN_0949 and MXAN_2570 | -
rxn00011_c: pyruvate:thiamin diphosphate acetaldehydetransferase (decarboxylating) [c] | 2-Hydroxyethyl-ThPP + CO2 <-> H+ + Pyruvate + TPP | cytosol | 2.2.1.6, 1.2.4.1, 4.1.1.1 | MXAN_2666 and MXAN_2667 | -
rxn00781_c: D-Glyceraldehyde-3-phosphate:NAD+ oxidoreductase(phosphorylating) | Glyceraldehyde3-phosphate + NAD + Phosphate <-> 1,3-Bisphospho-D-glycerate + H+ + NADH | cytosol | 1.2.1.12, 1.2.1.59 | MXAN_2815 | -
rxn01100_c: ATP:3-phospho-D-glycerate 1-phosphotransferase | 3-Phosphoglycerate + ATP <-> 1,3-Bisphospho-D-glycerate + ADP | cytosol | 2.7.2.3 | MXAN_2816 | -
rxn01103_c: 3-Phospho-D-glyceroyl phosphate phosphohydrolase | 1,3-Bisphospho-D-glycerate + H2O -> 3-Phosphoglycerate + H+ + Phosphate | cytosol | 3.6.1.7 | MXAN_5638 | -
rxn01106_c: 2-Phospho-D-glycerate 2,3-phosphomutase | 2-Phospho-D-glycerate <-> 3-Phosphoglycerate | cytosol | 5.4.2.1, 5.4.2.11, 5.4.2.12 | MXAN_5529 or MXAN_5529 or MXAN_1236 | -
rxn00305_c: GTP:oxaloacetate carboxy-lyase (adding GTP;phosphoenolpyruvate-forming) [c] | GTP + Oxaloacetate <-> CO2 + GDP + Phosphoenolpyruvate | cytosol | 4.1.1.32 | MXAN_1264 | -
rxn00148_c: ATP:pyruvate 2-O-phosphotransferase [c] | ADP + H+ + Phosphoenolpyruvate -> ATP + Pyruvate | cytosol | 2.7.1.40 | MXAN_3514 and MXAN_6299 | -
rxn00459_c: 2-phospho-D-glycerate hydro-lyase (phosphoenolpyruvate-forming) [c] | 2-Phospho-D-glycerate <-> H2O + Phosphoenolpyruvate | cytosol | 4.2.1.11 | MXAN_4451 | -
rxn00747_c: D-glyceraldehyde-3-phosphate aldose-ketose-isomerase [c] | Glyceraldehyde3-phosphate <-> Glycerone-phosphate | cytosol | 5.3.1.1 | MXAN_2817 | -
rxn08615_c: glycogen synthase (ADPGlc) | ADPglucose + glycogen(n-1) <-> ADP + Glycogen + H+ | cytosol | 2.4.1.21 | MXAN_1296 | -
rxn00543_c: Ethanol:NAD+ oxidoreductase | Ethanol + NAD <-> Acetaldehyde + H+ + NADH | cytosol | 1.1.1.1, 1.1.1.71 | MXAN_0456 and MXAN_7323 and MXAN_5629 and MXAN_2314 and MXAN_6791 and MXAN_2282 and MXAN_4266 and MXAN_2881 | -
rxn00506_c: Acetaldehyde:NAD+ oxidoreductase | Acetaldehyde + H2O + NAD -> Acetate + 2 H+ + NADH | cytosol | 1.2.1.3, 1.2.1.5 | MXAN_0625 and MXAN_6986 and MXAN_2841 and MXAN_7391 and MXAN_5040 and MXAN_0626 and MXAN_2844 | -
rxn00704_c: alpha-D-Glucose 1-phosphate 1,6-phosphomutase | Glucose-1-phosphate <-> D-glucose-6-phosphate | cytosol | 5.4.2.2, 5.4.2.5 | MXAN_6499 and MXAN_4888 | -
rxn00558_c: D-glucose-6-phosphate aldose-ketose-isomerase [c] | D-glucose-6-phosphate <-> D-fructose-6-phosphate | cytosol | 5.3.1.9 | MXAN_6908 | -
rxn01171_c: D-glucose 1-epimerase [c] | D-Glucose <-> beta-D-Glucose | cytosol | 5.1.3.3 | MXAN_5892 | -
rxn15249_c: ATP:alpha-D-glucose 6-phosphotransferase | alpha-D-Glucose + ATP <-> ADP + alpha-D-Glucose 6-phosphate + H+ | cytosol | 2.7.1.2, 2.7.1.1 | MXAN_6497 and MXAN_1039 | -
rxn20583_c: phosphoglucose mutase [c] | Glucose-1-phosphate <-> alpha-D-Glucose 6-phosphate | cytosol | 5.4.2.2 | MXAN_6499 and MXAN_4888 | -